diacylglycerol biosynthesis (PUFA enrichment in oilseed) in an organism or community that the file does not name
Subsystem of filtered-Reactions.tbl (DriesClose/Validation-PaRMMoSaHN), a genome-scale metabolic model of an organism or community that the file does not name. It holds 4 reactions and 1 gene.

1. CDP-choline:1,2-diacyl-sn-glycerol cholinephosphotransferase, EC 2.7.8.2, 2.7.8.16
   CDPcholine + 1,2-Diacyl-sn-glycerol → H+ + CMP + Lecithin  (cytosol)
   Genes: MAHDIM_10180

2. CDP-choline:1-alkyl-2-acetylglycerol cholinephosphotransferase, EC 2.7.8.2, 2.7.8.16
   CDPcholine + 1-Alkyl-2-acetyl-sn-glycerol ⇌ H+ + CMP + 2-Acetyl-1-alkyl-sn-glycero-3-phosphocholine  (cytosol)
   Genes: MAHDIM_10180

3. CMP-N-trimethyl-2-aminoethylphosphonate:1,2-diacylglycerol cholinephosphotransferase, EC 2.7.8.2, 2.7.8.16
   1,2-Diacyl-sn-glycerol + CMP-2-trimethylaminoethylphosphonate ⇌ H+ + CMP + Diacylglyceryl-2-trimethylaminoethylphosphonate  (cytosol)
   Genes: MAHDIM_10180

4. rxn07266, EC 2.7.8.2, 2.7.8.16
   CDPcholine + 1-Alkyl-2-acylglycerol ⇌ H+ + CMP + 1-Radyl-2-acyl-sn-glycero-3-phosphocholine  (cytosol)
   Genes: MAHDIM_10180